A KEGG organism pathway
Organism: Streptococcus pneumoniae 670-6B (serotype 6B) (Prokaryotes > Bacteria > Bacilli > Streptococcus)
Projected from a reference pathway through KEGG orthologs, so not all of it need apply to this organism.

[Genes]
  mfd (SP670_0029): transcription-repair coupling factor [K03723; EC 5.6.2.4]
  uvrA (SP670_0263): excinuclease ABC, A subunit [K03701]
  uvrC (SP670_0676): excinuclease ABC, C subunit [K03703]
  SP670_1123: UvrD/REP helicase family protein [K03657; EC 5.6.2.4]
  pcrA (SP670_1251): ATP-dependent DNA helicase PcrA [K03657; EC 5.6.2.4]
  SP670_0108: DNA polymerase I [K02335; EC 2.7.7.7]
  ligA (SP670_1222): DNA ligase, NAD-dependent [K01972; EC 6.5.1.2]

This pathway is Nucleotide excision repair - Streptococcus pneumoniae 670-6B (serotype 6B).
KEGG pathway snb03420
Class: Genetic Information Processing > Replication and repair
